# Metabolic pathways - Nitrospira tepida (part 1 of 6)
KEGG pathway nti01100
Organism: Nitrospira tepida (Prokaryotes > Bacteria > Nitrospirota > Nitrospira)
Projected from a reference pathway through KEGG orthologs, so not all of it need apply to this organism.
Class: Pathway map

## Fatty acid biosynthesis, elongation (module M00083, complete in this genome)
(1) Acetyl-[acyl-carrier protein] + Malonyl-[acyl-carrier protein] <=> Acetoacetyl-[acp]. Acetyl-[acyl-carrier protein] + Malonyl-[acyl-carrier protein] <=> Acetoacetyl-[acp] + CO2 + Acyl-carrier protein (R04355, EC 2.3.1.179). Catalysed by 3-oxoacyl-[acyl-carrier-protein] synthase II: DNFV4_01077, DNFV4_02890, DNFV4_03399.
(2) Acetoacetyl-[acp] <=> (3R)-3-Hydroxybutanoyl-[acyl-carrier protein]. (3R)-3-Hydroxybutanoyl-[acyl-carrier protein] + NADP+ <=> Acetoacetyl-[acp] + NADPH + H+ (R04533, EC 1.1.1.100). Catalysed by 3-oxoacyl-[acyl-carrier protein] reductase: DNFV4_01075, DNFV4_02844, DNFV4_03701.
(3) (3R)-3-Hydroxybutanoyl-[acyl-carrier protein] <=> But-2-enoyl-[acyl-carrier protein]. (3R)-3-Hydroxybutanoyl-[acyl-carrier protein] <=> But-2-enoyl-[acyl-carrier protein] + H2O (R04428, EC 4.2.1.59). Catalysed by 3-hydroxyacyl-[acyl-carrier-protein] dehydratase: DNFV4_03141.
(4) But-2-enoyl-[acyl-carrier protein] <=> Butyryl-[acp]. Butyryl-[acp] + NAD+ <=> But-2-enoyl-[acyl-carrier protein] + NADH + H+ (R04429, EC 1.3.1.9). Catalysed by enoyl-[acyl-carrier protein] reductase I: DNFV4_00501. Alternatively: Butyryl-[acp] + NADP+ <=> But-2-enoyl-[acyl-carrier protein] + NADPH + H+ (R04430, EC 1.3.1.10). Catalysed by enoyl-[acyl-carrier protein] reductase I: DNFV4_00501.
(5) Butyryl-[acp] + Malonyl-[acyl-carrier protein] <=> 3-Oxohexanoyl-[acp]. Butyryl-[acp] + Malonyl-[acyl-carrier protein] <=> 3-Oxohexanoyl-[acp] + CO2 + Acyl-carrier protein (R04952, EC 2.3.1.179). Catalysed by 3-oxoacyl-[acyl-carrier-protein] synthase II: DNFV4_01077, DNFV4_02890, DNFV4_03399.
(6) 3-Oxohexanoyl-[acp] <=> (3R)-3-Hydroxyhexanoyl-[acyl-carrier protein]. (3R)-3-Hydroxyhexanoyl-[acyl-carrier protein] + NADP+ <=> 3-Oxohexanoyl-[acp] + NADPH + H+ (R04953, EC 1.1.1.100). Catalysed by 3-oxoacyl-[acyl-carrier protein] reductase: DNFV4_01075, DNFV4_02844, DNFV4_03701.
(7) (3R)-3-Hydroxyhexanoyl-[acyl-carrier protein] <=> trans-Hex-2-enoyl-[acp]. (3R)-3-Hydroxyhexanoyl-[acyl-carrier protein] <=> trans-Hex-2-enoyl-[acp] + H2O (R04954, EC 4.2.1.59). Catalysed by 3-hydroxyacyl-[acyl-carrier-protein] dehydratase: DNFV4_03141.
(8) trans-Hex-2-enoyl-[acp] <=> Hexanoyl-[acp]. Hexanoyl-[acp] + NAD+ <=> trans-Hex-2-enoyl-[acp] + NADH + H+ (R04955, EC 1.3.1.9). Catalysed by enoyl-[acyl-carrier protein] reductase I: DNFV4_00501. Alternatively: Hexanoyl-[acp] + NADP+ <=> trans-Hex-2-enoyl-[acp] + NADPH + H+ (R04956, EC 1.3.1.10). Catalysed by enoyl-[acyl-carrier protein] reductase I: DNFV4_00501.
(9) Hexanoyl-[acp] + Malonyl-[acyl-carrier protein] <=> 3-Oxooctanoyl-[acp]. Hexanoyl-[acp] + Malonyl-[acyl-carrier protein] <=> 3-Oxooctanoyl-[acp] + CO2 + Acyl-carrier protein (R04957, EC 2.3.1.179). Catalysed by 3-oxoacyl-[acyl-carrier-protein] synthase II: DNFV4_01077, DNFV4_02890, DNFV4_03399.
(10) 3-Oxooctanoyl-[acp] <=> (3R)-3-Hydroxyoctanoyl-[acyl-carrier protein]. (3R)-3-Hydroxyoctanoyl-[acyl-carrier protein] + NADP+ <=> 3-Oxooctanoyl-[acp] + NADPH + H+ (R04536, EC 1.1.1.100). Catalysed by 3-oxoacyl-[acyl-carrier protein] reductase: DNFV4_01075, DNFV4_02844, DNFV4_03701.
(11) (3R)-3-Hydroxyoctanoyl-[acyl-carrier protein] <=> trans-Oct-2-enoyl-[acp]. (3R)-3-Hydroxyoctanoyl-[acyl-carrier protein] <=> trans-Oct-2-enoyl-[acp] + H2O (R04537, EC 4.2.1.59). Catalysed by 3-hydroxyacyl-[acyl-carrier-protein] dehydratase: DNFV4_03141.
(12) trans-Oct-2-enoyl-[acp] <=> Octanoyl-[acp]. Octanoyl-[acp] + NAD+ <=> trans-Oct-2-enoyl-[acp] + NADH + H+ (R04958, EC 1.3.1.9). Catalysed by enoyl-[acyl-carrier protein] reductase I: DNFV4_00501. Alternatively: Octanoyl-[acp] + NADP+ <=> trans-Oct-2-enoyl-[acp] + NADPH + H+ (R04959, EC 1.3.1.10). Catalysed by enoyl-[acyl-carrier protein] reductase I: DNFV4_00501.
(13) Octanoyl-[acp] + Malonyl-[acyl-carrier protein] <=> 3-Oxodecanoyl-[acp]. Octanoyl-[acp] + Malonyl-[acyl-carrier protein] <=> 3-Oxodecanoyl-[acp] + CO2 + Acyl-carrier protein (R04960, EC 2.3.1.179). Catalysed by 3-oxoacyl-[acyl-carrier-protein] synthase II: DNFV4_01077, DNFV4_02890, DNFV4_03399.
(14) 3-Oxodecanoyl-[acp] <=> (3R)-3-Hydroxydecanoyl-[acyl-carrier protein]. (3R)-3-Hydroxydecanoyl-[acyl-carrier protein] + NADP+ <=> 3-Oxodecanoyl-[acp] + NADPH (R04534, EC 1.1.1.100). Catalysed by 3-oxoacyl-[acyl-carrier protein] reductase: DNFV4_01075, DNFV4_02844, DNFV4_03701.
(15) (3R)-3-Hydroxydecanoyl-[acyl-carrier protein] <=> trans-Dec-2-enoyl-[acp]. (3R)-3-Hydroxydecanoyl-[acyl-carrier protein] <=> trans-Dec-2-enoyl-[acp] + H2O (R04535, EC 4.2.1.59). Catalysed by 3-hydroxyacyl-[acyl-carrier-protein] dehydratase: DNFV4_03141.
(16) trans-Dec-2-enoyl-[acp] <=> Decanoyl-[acp]. Decanoyl-[acp] + NAD+ <=> trans-Dec-2-enoyl-[acp] + NADH + H+ (R04961, EC 1.3.1.9). Catalysed by enoyl-[acyl-carrier protein] reductase I: DNFV4_00501. Alternatively: Decanoyl-[acp] + NADP+ <=> trans-Dec-2-enoyl-[acp] + NADPH + H+ (R04962, EC 1.3.1.10). Catalysed by enoyl-[acyl-carrier protein] reductase I: DNFV4_00501.
(17) Decanoyl-[acp] + Malonyl-[acyl-carrier protein] <=> 3-Oxododecanoyl-[acp]. Decanoyl-[acp] + Malonyl-[acyl-carrier protein] <=> 3-Oxododecanoyl-[acp] + CO2 + Acyl-carrier protein (R04963, EC 2.3.1.179). Catalysed by 3-oxoacyl-[acyl-carrier-protein] synthase II: DNFV4_01077, DNFV4_02890, DNFV4_03399.
(18) 3-Oxododecanoyl-[acp] <=> (3R)-3-Hydroxydodecanoyl-[acyl-carrier protein]. (3R)-3-Hydroxydodecanoyl-[acyl-carrier protein] + NADP+ <=> 3-Oxododecanoyl-[acp] + NADPH + H+ (R04964, EC 1.1.1.100). Catalysed by 3-oxoacyl-[acyl-carrier protein] reductase: DNFV4_01075, DNFV4_02844, DNFV4_03701.
(19) (3R)-3-Hydroxydodecanoyl-[acyl-carrier protein] <=> trans-Dodec-2-enoyl-[acp]. (3R)-3-Hydroxydodecanoyl-[acyl-carrier protein] <=> trans-Dodec-2-enoyl-[acp] + H2O (R04965, EC 4.2.1.59). Catalysed by 3-hydroxyacyl-[acyl-carrier-protein] dehydratase: DNFV4_03141.
(20) trans-Dodec-2-enoyl-[acp] <=> Dodecanoyl-[acyl-carrier protein]. Dodecanoyl-[acyl-carrier protein] + NAD+ <=> trans-Dodec-2-enoyl-[acp] + NADH + H+ (R04724, EC 1.3.1.9). Catalysed by enoyl-[acyl-carrier protein] reductase I: DNFV4_00501. Alternatively: Dodecanoyl-[acyl-carrier protein] + NADP+ <=> trans-Dodec-2-enoyl-[acp] + NADPH + H+ (R04725, EC 1.3.1.10). Catalysed by enoyl-[acyl-carrier protein] reductase I: DNFV4_00501.
(21) Dodecanoyl-[acyl-carrier protein] + Malonyl-[acyl-carrier protein] <=> 3-Oxotetradecanoyl-[acp]. Dodecanoyl-[acyl-carrier protein] + Malonyl-[acyl-carrier protein] <=> 3-Oxotetradecanoyl-[acp] + CO2 + Acyl-carrier protein (R04726, EC 2.3.1.179). Catalysed by 3-oxoacyl-[acyl-carrier-protein] synthase II: DNFV4_01077, DNFV4_02890, DNFV4_03399.
(22) 3-Oxotetradecanoyl-[acp] <=> (3R)-3-Hydroxytetradecanoyl-[acyl-carrier protein]. (3R)-3-Hydroxytetradecanoyl-[acyl-carrier protein] + NADP+ <=> 3-Oxotetradecanoyl-[acp] + NADPH + H+ (R04566, EC 1.1.1.100). Catalysed by 3-oxoacyl-[acyl-carrier protein] reductase: DNFV4_01075, DNFV4_02844, DNFV4_03701.
(23) (3R)-3-Hydroxytetradecanoyl-[acyl-carrier protein] <=> trans-Tetradec-2-enoyl-[acp]. (3R)-3-Hydroxytetradecanoyl-[acyl-carrier protein] <=> trans-Tetradec-2-enoyl-[acp] + H2O (R04568, EC 4.2.1.59). Catalysed by 3-hydroxyacyl-[acyl-carrier-protein] dehydratase: DNFV4_03141.
(24) trans-Tetradec-2-enoyl-[acp] <=> Tetradecanoyl-[acp]. Tetradecanoyl-[acp] + NAD+ <=> trans-Tetradec-2-enoyl-[acp] + NADH + H+ (R04966, EC 1.3.1.9). Catalysed by enoyl-[acyl-carrier protein] reductase I: DNFV4_00501. Alternatively: Tetradecanoyl-[acp] + NADP+ <=> trans-Tetradec-2-enoyl-[acp] + NADPH + H+ (R04967, EC 1.3.1.10). Catalysed by enoyl-[acyl-carrier protein] reductase I: DNFV4_00501.
(25) Tetradecanoyl-[acp] + Malonyl-[acyl-carrier protein] <=> 3-Oxohexadecanoyl-[acp]. Tetradecanoyl-[acp] + Malonyl-[acyl-carrier protein] <=> 3-Oxohexadecanoyl-[acp] + CO2 + Acyl-carrier protein (R04968, EC 2.3.1.179). Catalysed by 3-oxoacyl-[acyl-carrier-protein] synthase II: DNFV4_01077, DNFV4_02890, DNFV4_03399.
(26) 3-Oxohexadecanoyl-[acp] <=> (3R)-3-Hydroxypalmitoyl-[acyl-carrier protein]. (3R)-3-Hydroxypalmitoyl-[acyl-carrier protein] + NADP+ <=> 3-Oxohexadecanoyl-[acp] + NADPH + H+ (R04543, EC 1.1.1.100). Catalysed by 3-oxoacyl-[acyl-carrier protein] reductase: DNFV4_01075, DNFV4_02844, DNFV4_03701.
(27) (3R)-3-Hydroxypalmitoyl-[acyl-carrier protein] <=> trans-Hexadec-2-enoyl-[acp]. (3R)-3-Hydroxypalmitoyl-[acyl-carrier protein] <=> trans-Hexadec-2-enoyl-[acp] + H2O (R04544, EC 4.2.1.59). Catalysed by 3-hydroxyacyl-[acyl-carrier-protein] dehydratase: DNFV4_03141.
(28) trans-Hexadec-2-enoyl-[acp] <=> Hexadecanoyl-[acp]. Hexadecanoyl-[acp] + NAD+ <=> trans-Hexadec-2-enoyl-[acp] + NADH + H+ (R04969, EC 1.3.1.9). Catalysed by enoyl-[acyl-carrier protein] reductase I: DNFV4_00501. Alternatively: Hexadecanoyl-[acp] + NADP+ <=> trans-Hexadec-2-enoyl-[acp] + NADPH + H+ (R04970, EC 1.3.1.10). Catalysed by enoyl-[acyl-carrier protein] reductase I: DNFV4_00501.

## Pentose phosphate pathway (Pentose phosphate cycle) (module M00004, complete in this genome)
(1) beta-D-Glucose 6-phosphate <=> D-Glucono-1,5-lactone 6-phosphate. beta-D-Glucose 6-phosphate + NADP+ <=> D-Glucono-1,5-lactone 6-phosphate + NADPH + H+ (R02736, EC 1.1.1.363, 1.1.1.49). Catalysed by glucose-6-phosphate 1-dehydrogenase: DNFV4_01905, DNFV4_02574, DNFV4_03784. Alternatively: beta-D-Glucose 6-phosphate + NAD+ <=> D-Glucono-1,5-lactone 6-phosphate + NADH + H+ (R10907, EC 1.1.1.363). Catalysed by glucose-6-phosphate 1-dehydrogenase: DNFV4_01905, DNFV4_02574, DNFV4_03784.
(2) D-Glucono-1,5-lactone 6-phosphate <=> 6-Phospho-D-gluconate. D-Glucono-1,5-lactone 6-phosphate + H2O <=> 6-Phospho-D-gluconate (R02035, EC 3.1.1.31). Catalysed by 6-phosphogluconolactonase: DNFV4_00556.
(3) 6-Phospho-D-gluconate <=> D-Ribulose 5-phosphate. 6-Phospho-D-gluconate + NADP+ <=> D-Ribulose 5-phosphate + CO2 + NADPH + H+ (R01528, EC 1.1.1.44). Catalysed by 6-phosphogluconate dehydrogenase: DNFV4_02575. Alternatively: 6-Phospho-D-gluconate + NAD+ <=> D-Ribulose 5-phosphate + CO2 + NADH + H+ (R10221, EC 1.1.1.343). Catalysed by 6-phosphogluconate dehydrogenase: DNFV4_02575.
(4) D-Ribulose 5-phosphate <=> D-Xylulose 5-phosphate (R01529, EC 5.1.3.1). Catalysed by ribulose-phosphate 3-epimerase: DNFV4_00613.
(5) From the product of step 3: D-Ribulose 5-phosphate <=> D-Ribose 5-phosphate. D-Ribose 5-phosphate <=> D-Ribulose 5-phosphate (R01056, EC 5.3.1.6). Catalysed by ribose 5-phosphate isomerase A: DNFV4_00554.
(6) D-Ribose 5-phosphate + D-Xylulose 5-phosphate <=> Sedoheptulose 7-phosphate + D-Glyceraldehyde 3-phosphate. Sedoheptulose 7-phosphate + D-Glyceraldehyde 3-phosphate <=> D-Ribose 5-phosphate + D-Xylulose 5-phosphate (R01641, EC 2.2.1.1). Catalysed by transketolase: DNFV4_00027, DNFV4_02781.
(7) Sedoheptulose 7-phosphate + D-Glyceraldehyde 3-phosphate <=> D-Erythrose 4-phosphate + D-Fructose 6-phosphate (R08575, EC 2.2.1.2). Catalysed by transaldolase: DNFV4_00766, DNFV4_01218.
(8) D-Erythrose 4-phosphate + D-Xylulose 5-phosphate <=> D-Fructose 6-phosphate + D-Glyceraldehyde 3-phosphate. D-Fructose 6-phosphate + D-Glyceraldehyde 3-phosphate <=> D-Erythrose 4-phosphate + D-Xylulose 5-phosphate (R01067, EC 2.2.1.1). Catalysed by transketolase: DNFV4_00027, DNFV4_02781.
(9) D-Fructose 6-phosphate <=> alpha-D-Glucose 6-phosphate. alpha-D-Glucose 6-phosphate <=> D-Fructose 6-phosphate (R13199, EC 5.3.1.9). Catalysed by glucose-6-phosphate isomerase: DNFV4_02541.
(10) alpha-D-Glucose 6-phosphate <=> beta-D-Glucose 6-phosphate (R02739, EC 5.3.1.9). Catalysed by glucose-6-phosphate isomerase: DNFV4_02541.

## Valine/isoleucine biosynthesis, pyruvate => valine / 2-oxobutanoate => isoleucine (module M00019, complete in this genome)
(1) Pyruvate <=> (S)-2-Acetolactate. (S)-2-Acetolactate + CO2 <=> 2 Pyruvate (R00226, EC 2.2.1.6). Catalysed by acetolactate synthase I/II/III large subunit: DNFV4_01293, DNFV4_03522; acetolactate synthase I/III small subunit: DNFV4_01294.
(2) (S)-2-Acetolactate <=> 3-Hydroxy-3-methyl-2-oxobutanoic acid (R05071, EC 1.1.1.86). Catalysed by ketol-acid reductoisomerase: DNFV4_01295.
(3) 3-Hydroxy-3-methyl-2-oxobutanoic acid => (R)-2,3-Dihydroxy-3-methylbutanoate. (R)-2,3-Dihydroxy-3-methylbutanoate + NADP+ <=> 3-Hydroxy-3-methyl-2-oxobutanoic acid + NADPH + H+ (R04440, EC 1.1.1.86). Catalysed by ketol-acid reductoisomerase: DNFV4_01295.
Alternative to steps 2-3: (S)-2-Acetolactate => (R)-2,3-Dihydroxy-3-methylbutanoate. (R)-2,3-Dihydroxy-3-methylbutanoate + NADP+ <=> (S)-2-Acetolactate + NADPH + H+ (R04439, EC 1.1.1.86). Catalysed by ketol-acid reductoisomerase: DNFV4_01295.
(4) (R)-2,3-Dihydroxy-3-methylbutanoate <=> 3-Methyl-2-oxobutanoic acid. (R)-2,3-Dihydroxy-3-methylbutanoate <=> 3-Methyl-2-oxobutanoic acid + H2O (R04441, EC 4.2.1.9). Catalysed by dihydroxy-acid dehydratase: DNFV4_03601.
(5) 3-Methyl-2-oxobutanoic acid <=> L-Valine. L-Valine + 2-Oxoglutarate <=> 3-Methyl-2-oxobutanoic acid + L-Glutamate (R01214, EC 2.6.1.42). Catalysed by branched-chain amino acid aminotransferase: DNFV4_01378, DNFV4_03001, DNFV4_03886.
(6) New starting compound: 2-Oxobutanoate <=> (S)-2-Aceto-2-hydroxybutanoate. Pyruvate + 2-Oxobutanoate <=> (S)-2-Aceto-2-hydroxybutanoate + CO2 (R08648, EC 2.2.1.6). Catalysed by acetolactate synthase I/II/III large subunit: DNFV4_01293, DNFV4_03522; acetolactate synthase I/III small subunit: DNFV4_01294.
(7) (S)-2-Aceto-2-hydroxybutanoate <=> (R)-3-Hydroxy-3-methyl-2-oxopentanoate (R05069, EC 1.1.1.86). Catalysed by ketol-acid reductoisomerase: DNFV4_01295.
(8) (R)-3-Hydroxy-3-methyl-2-oxopentanoate => (R)-2,3-Dihydroxy-3-methylpentanoate. (R)-2,3-Dihydroxy-3-methylpentanoate + NADP+ <=> (R)-3-Hydroxy-3-methyl-2-oxopentanoate + NADPH + H+ (R05068, EC 1.1.1.86). Catalysed by ketol-acid reductoisomerase: DNFV4_01295.
(9) (R)-2,3-Dihydroxy-3-methylpentanoate <=> (S)-3-Methyl-2-oxopentanoic acid. (R)-2,3-Dihydroxy-3-methylpentanoate <=> (S)-3-Methyl-2-oxopentanoic acid + H2O (R05070, EC 4.2.1.9). Catalysed by dihydroxy-acid dehydratase: DNFV4_03601.
(10) (S)-3-Methyl-2-oxopentanoic acid <=> L-Isoleucine. L-Isoleucine + 2-Oxoglutarate <=> (S)-3-Methyl-2-oxopentanoic acid + L-Glutamate (R02199, EC 2.6.1.42). Catalysed by branched-chain amino acid aminotransferase: DNFV4_01378, DNFV4_03001, DNFV4_03886.

## De novo purine biosynthesis, PRPP + glutamine => IMP (module M00048, complete in this genome)
(1) 5-Phospho-alpha-D-ribose 1-diphosphate + L-Glutamine <=> 5-Phosphoribosylamine. 5-Phosphoribosylamine + Diphosphate + L-Glutamate <=> L-Glutamine + 5-Phospho-alpha-D-ribose 1-diphosphate + H2O (R01072, EC 2.4.2.14). Catalysed by amidophosphoribosyltransferase: DNFV4_01744.
(2) 5-Phosphoribosylamine <=> 5'-Phosphoribosylglycinamide. ATP + 5-Phosphoribosylamine + Glycine <=> ADP + Orthophosphate + 5'-Phosphoribosylglycinamide (R04144, EC 6.3.4.13). Catalysed by phosphoribosylamine---glycine ligase: DNFV4_02913.
(3) 5'-Phosphoribosylglycinamide <=> 5'-Phosphoribosyl-N-formylglycinamide. 10-Formyltetrahydrofolate + 5'-Phosphoribosylglycinamide <=> Tetrahydrofolate + 5'-Phosphoribosyl-N-formylglycinamide (R04325, EC 2.1.2.2). Catalysed by phosphoribosylglycinamide formyltransferase 1: DNFV4_01542.
(4) 5'-Phosphoribosyl-N-formylglycinamide <=> 2-(Formamido)-N1-(5'-phosphoribosyl)acetamidine. ATP + 5'-Phosphoribosyl-N-formylglycinamide + L-Glutamine + H2O <=> ADP + Orthophosphate + 2-(Formamido)-N1-(5'-phosphoribosyl)acetamidine + L-Glutamate (R04463, EC 6.3.5.3). Catalysed by phosphoribosylformylglycinamidine synthase subunit PurS: DNFV4_01738; phosphoribosylformylglycinamidine synthase subunit PurQ / glutaminase: DNFV4_01739; phosphoribosylformylglycinamidine synthase subunit PurL: DNFV4_01743.
(5) 2-(Formamido)-N1-(5'-phosphoribosyl)acetamidine <=> Aminoimidazole ribotide. ATP + 2-(Formamido)-N1-(5'-phosphoribosyl)acetamidine <=> ADP + Orthophosphate + Aminoimidazole ribotide (R04208, EC 6.3.3.1). Catalysed by phosphoribosylformylglycinamidine cyclo-ligase: DNFV4_01541.
(6) Aminoimidazole ribotide <=> 5-Carboxyamino-1-(5-phospho-D-ribosyl)imidazole. ATP + Aminoimidazole ribotide + HCO3- <=> ADP + Orthophosphate + 5-Carboxyamino-1-(5-phospho-D-ribosyl)imidazole (R07404, EC 6.3.4.18). Catalysed by 5-(carboxyamino)imidazole ribonucleotide synthase: DNFV4_03911.
(7) 5-Carboxyamino-1-(5-phospho-D-ribosyl)imidazole <=> 1-(5-Phospho-D-ribosyl)-5-amino-4-imidazolecarboxylate (R07405, EC 5.4.99.18). Catalysed by 5-(carboxyamino)imidazole ribonucleotide mutase: DNFV4_03912.
(8) 1-(5-Phospho-D-ribosyl)-5-amino-4-imidazolecarboxylate <=> 1-(5'-Phosphoribosyl)-5-amino-4-(N-succinocarboxamide)-imidazole. ATP + 1-(5-Phospho-D-ribosyl)-5-amino-4-imidazolecarboxylate + L-Aspartate <=> ADP + Orthophosphate + 1-(5'-Phosphoribosyl)-5-amino-4-(N-succinocarboxamide)-imidazole (R04591, EC 6.3.2.6). Catalysed by phosphoribosylaminoimidazole-succinocarboxamide synthase: DNFV4_01736.
(9) 1-(5'-Phosphoribosyl)-5-amino-4-(N-succinocarboxamide)-imidazole <=> 1-(5'-Phosphoribosyl)-5-amino-4-imidazolecarboxamide. 1-(5'-Phosphoribosyl)-5-amino-4-(N-succinocarboxamide)-imidazole <=> Fumarate + 1-(5'-Phosphoribosyl)-5-amino-4-imidazolecarboxamide (R04559, EC 4.3.2.2). Catalysed by adenylosuccinate lyase: DNFV4_01735.
(10) 1-(5'-Phosphoribosyl)-5-amino-4-imidazolecarboxamide <=> 1-(5'-Phosphoribosyl)-5-formamido-4-imidazolecarboxamide. 10-Formyltetrahydrofolate + 1-(5'-Phosphoribosyl)-5-amino-4-imidazolecarboxamide <=> Tetrahydrofolate + 1-(5'-Phosphoribosyl)-5-formamido-4-imidazolecarboxamide (R04560, EC 2.1.2.3). Catalysed by phosphoribosylaminoimidazolecarboxamide formyltransferase / IMP cyclohydrolase: DNFV4_02912.
(11) 1-(5'-Phosphoribosyl)-5-formamido-4-imidazolecarboxamide <=> IMP. IMP + H2O <=> 1-(5'-Phosphoribosyl)-5-formamido-4-imidazolecarboxamide (R01127, EC 3.5.4.10). Catalysed by phosphoribosylaminoimidazolecarboxamide formyltransferase / IMP cyclohydrolase: DNFV4_02912.

## Glycolysis (Embden-Meyerhof pathway), glucose => pyruvate (module M00001, complete in this genome)
(1) alpha-D-Glucose <=> alpha-D-Glucose 6-phosphate. ATP + alpha-D-Glucose <=> ADP + alpha-D-Glucose 6-phosphate (R01786, EC 2.7.1.2). Catalysed by glucokinase: DNFV4_00555. Alternatively: Polyphosphate + alpha-D-Glucose <=> Polyphosphate + alpha-D-Glucose 6-phosphate (R02189, EC 2.7.1.63). Catalysed by polyphosphate glucokinase: DNFV4_00026.
(2) alpha-D-Glucose 6-phosphate <=> D-Fructose 6-phosphate. Reaction R13199 (DNFV4_02541), as in step 9 of module M00004.
(3) D-Fructose 6-phosphate <=> D-Fructose 1,6-bisphosphate. ATP + D-Fructose 6-phosphate <=> ADP + D-Fructose 1,6-bisphosphate (R00756, EC 2.7.1.11). Catalysed by ATP-dependent phosphofructokinase / diphosphate-dependent phosphofructokinase: DNFV4_02538, DNFV4_04279.
(4) D-Fructose 1,6-bisphosphate <=> Glycerone phosphate + D-Glyceraldehyde 3-phosphate (R01068, EC 4.1.2.13). Catalysed by fructose 1,6-bisphosphate aldolase/phosphatase: DNFV4_04280; fructose-bisphosphate aldolase, class I: DNFV4_03078.
(5) Glycerone phosphate <=> D-Glyceraldehyde 3-phosphate. D-Glyceraldehyde 3-phosphate <=> Glycerone phosphate (R01015, EC 5.3.1.1). Catalysed by triosephosphate isomerase (TIM): DNFV4_01380.
(6) D-Glyceraldehyde 3-phosphate <=> 3-Phospho-D-glyceroyl phosphate. D-Glyceraldehyde 3-phosphate + Orthophosphate + NAD+ <=> 3-Phospho-D-glyceroyl phosphate + NADH + H+ (R01061, EC 1.2.1.12). Catalysed by glyceraldehyde 3-phosphate dehydrogenase (phosphorylating): DNFV4_01382.
(7) 3-Phospho-D-glyceroyl phosphate <=> 3-Phospho-D-glycerate. ATP + 3-Phospho-D-glycerate <=> ADP + 3-Phospho-D-glyceroyl phosphate (R01512, EC 2.7.2.3). Catalysed by phosphoglycerate kinase: DNFV4_01381.
(8) 3-Phospho-D-glycerate <=> 2-Phospho-D-glycerate. 2-Phospho-D-glycerate <=> 3-Phospho-D-glycerate (R01518, EC 5.4.2.11, 5.4.2.12). Catalysed by 2,3-bisphosphoglycerate-dependent phosphoglycerate mutase: DNFV4_00780; 2,3-bisphosphoglycerate-independent phosphoglycerate mutase: DNFV4_04104.
(9) 2-Phospho-D-glycerate <=> Phosphoenolpyruvate. 2-Phospho-D-glycerate <=> Phosphoenolpyruvate + H2O (R00658, EC 4.2.1.11). Catalysed by enolase 1/2/3: DNFV4_03029.
(10) Phosphoenolpyruvate <=> Pyruvate. ATP + Pyruvate <=> ADP + Phosphoenolpyruvate (R00200, EC 2.7.1.40). Catalysed by pyruvate kinase: DNFV4_04315, DNFV4_04542.

## Lysine biosynthesis, DAP aminotransferase pathway, aspartate => lysine (module M00527, complete in this genome)
(1) L-Aspartate <=> 4-Phospho-L-aspartate. ATP + L-Aspartate <=> ADP + 4-Phospho-L-aspartate (R00480, EC 2.7.2.4). Catalysed by aspartate kinase: DNFV4_04103.
(2) 4-Phospho-L-aspartate <=> L-Aspartate 4-semialdehyde. L-Aspartate 4-semialdehyde + Orthophosphate + NADP+ <=> 4-Phospho-L-aspartate + NADPH + H+ (R02291, EC 1.2.1.11). Catalysed by aspartate-semialdehyde dehydrogenase: DNFV4_01302.
(3) L-Aspartate 4-semialdehyde <=> (2S,4S)-4-Hydroxy-2,3,4,5-tetrahydrodipicolinate. L-Aspartate 4-semialdehyde + Pyruvate <=> (2S,4S)-4-Hydroxy-2,3,4,5-tetrahydrodipicolinate + H2O (R10147, EC 4.3.3.7). Catalysed by 4-hydroxy-tetrahydrodipicolinate synthase: DNFV4_00771.
(4) (2S,4S)-4-Hydroxy-2,3,4,5-tetrahydrodipicolinate <=> 2,3,4,5-Tetrahydrodipicolinate. 2,3,4,5-Tetrahydrodipicolinate + NAD+ + H2O <=> (2S,4S)-4-Hydroxy-2,3,4,5-tetrahydrodipicolinate + NADH + H+ (R04198, EC 1.17.1.8). Catalysed by 4-hydroxy-tetrahydrodipicolinate reductase: DNFV4_00770. Alternatively: 2,3,4,5-Tetrahydrodipicolinate + NADP+ + H2O <=> (2S,4S)-4-Hydroxy-2,3,4,5-tetrahydrodipicolinate + NADPH + H+ (R04199, EC 1.17.1.8). Catalysed by 4-hydroxy-tetrahydrodipicolinate reductase: DNFV4_00770.
(5) 2,3,4,5-Tetrahydrodipicolinate <=> LL-2,6-Diaminoheptanedioate. LL-2,6-Diaminoheptanedioate + 2-Oxoglutarate <=> 2,3,4,5-Tetrahydrodipicolinate + L-Glutamate + H2O (R07613, EC 2.6.1.83). Catalysed by LL-diaminopimelate aminotransferase: DNFV4_00803.
(6) LL-2,6-Diaminoheptanedioate <=> meso-2,6-Diaminoheptanedioate (R02735, EC 5.1.1.7). Catalysed by diaminopimelate epimerase: DNFV4_00898.
(7) meso-2,6-Diaminoheptanedioate <=> L-Lysine. meso-2,6-Diaminoheptanedioate <=> L-Lysine + CO2 (R00451, EC 4.1.1.20). Catalysed by diaminopimelate decarboxylase: DNFV4_00772.

## Citrate cycle, first carbon oxidation, oxaloacetate => 2-oxoglutarate (module M00010, complete in this genome)
(1) Oxaloacetate + Acetyl-CoA <=> Citrate. Citrate + CoA <=> Acetyl-CoA + H2O + Oxaloacetate (R00351, EC 2.3.3.1). Catalysed by citrate synthase: DNFV4_00068, DNFV4_00333, DNFV4_02487.
(2) Citrate <=> Isocitrate. Citrate <=> cis-Aconitate + H2O (R01325, EC 4.2.1.3). Catalysed by aconitate hydratase: DNFV4_01113. Then: Isocitrate <=> cis-Aconitate + H2O (R01900, EC 4.2.1.3). Catalysed by aconitate hydratase: DNFV4_01113. Alternatively: Citrate <=> Isocitrate (R01324, EC 4.2.1.3). Catalysed by aconitate hydratase: DNFV4_01113.
(3) Isocitrate <=> 2-Oxoglutarate. Isocitrate + NADP+ <=> Oxalosuccinate + NADPH + H+ (R01899, EC 1.1.1.42). Catalysed by isocitrate dehydrogenase: DNFV4_01114. Then: Oxalosuccinate <=> 2-Oxoglutarate + CO2 (R00268, EC 1.1.1.42). Catalysed by isocitrate dehydrogenase: DNFV4_01114. Alternatively: Isocitrate + NADP+ <=> 2-Oxoglutarate + CO2 + NADPH + H+ (R00267, EC 1.1.1.42). Catalysed by isocitrate dehydrogenase: DNFV4_01114. Alternatively: Isocitrate + NAD+ <=> 2-Oxoglutarate + CO2 + NADH + H+ (R00709, EC 1.1.1.41). Catalysed by isocitrate dehydrogenase (NAD+): DNFV4_00265.

## PreQ1 biosynthesis, GTP => 7-Aminomethyl-7-deazaguanine (module M00988, complete in this genome)
(1) GTP <=> Formamidopyrimidine nucleoside triphosphate. GTP + H2O <=> Formamidopyrimidine nucleoside triphosphate (R00428, EC 3.5.4.16). Catalysed by GTP cyclohydrolase IA: DNFV4_03674.
(2) Formamidopyrimidine nucleoside triphosphate <=> 2,5-Diaminopyrimidine nucleoside triphosphate. Formamidopyrimidine nucleoside triphosphate + H2O <=> 2,5-Diaminopyrimidine nucleoside triphosphate + Formate (R05046, EC 3.5.4.16). Catalysed by GTP cyclohydrolase IA: DNFV4_03674.
(3) 2,5-Diaminopyrimidine nucleoside triphosphate <=> 2,5-Diamino-6-(5'-triphosphoryl-3',4'-trihydroxy-2'-oxopentyl)-amino-4-oxopyrimidine (R05048, EC 3.5.4.16). Catalysed by GTP cyclohydrolase IA: DNFV4_03674.
(4) 2,5-Diamino-6-(5'-triphosphoryl-3',4'-trihydroxy-2'-oxopentyl)-amino-4-oxopyrimidine <=> 7,8-Dihydroneopterin 3'-triphosphate. 7,8-Dihydroneopterin 3'-triphosphate + H2O <=> 2,5-Diamino-6-(5'-triphosphoryl-3',4'-trihydroxy-2'-oxopentyl)-amino-4-oxopyrimidine (R04639, EC 3.5.4.16). Catalysed by GTP cyclohydrolase IA: DNFV4_03674.
(5) 7,8-Dihydroneopterin 3'-triphosphate <=> 6-Carboxy-5,6,7,8-tetrahydropterin. 7,8-Dihydroneopterin 3'-triphosphate + H2O <=> 6-Carboxy-5,6,7,8-tetrahydropterin + Acetaldehyde + Triphosphate (R09959, EC 4.1.2.50). Catalysed by 6-pyruvoyltetrahydropterin/6-carboxytetrahydropterin synthase: DNFV4_03675, DNFV4_03967.
(6) 6-Carboxy-5,6,7,8-tetrahydropterin <=> 7-Carboxy-7-carbaguanine. 6-Carboxy-5,6,7,8-tetrahydropterin <=> 7-Carboxy-7-carbaguanine + Ammonia (R10002, EC 4.3.99.3). Catalysed by 7-carboxy-7-deazaguanine synthase: DNFV4_00414.
(7) 7-Carboxy-7-carbaguanine <=> 7-Cyano-7-carbaguanine. 2 ATP + Ammonia + 7-Carboxy-7-carbaguanine <=> 2 AMP + 2 Diphosphate + 7-Cyano-7-carbaguanine (R09978, EC 6.3.4.20). Catalysed by 7-cyano-7-deazaguanine synthase: DNFV4_01602.
(8) 7-Cyano-7-carbaguanine <=> 7-Aminomethyl-7-carbaguanine. 7-Aminomethyl-7-carbaguanine + 2 NADP+ <=> 7-Cyano-7-carbaguanine + 2 NADPH + 2 H+ (R07605, EC 1.7.1.13). Catalysed by 7-cyano-7-deazaguanine reductase: DNFV4_01097.

## Shikimate pathway, phosphoenolpyruvate + erythrose-4P => chorismate (module M00022, complete in this genome)
(1) Phosphoenolpyruvate + D-Erythrose 4-phosphate <=> 2-Dehydro-3-deoxy-D-arabino-heptonate 7-phosphate. Phosphoenolpyruvate + D-Erythrose 4-phosphate + H2O <=> 2-Dehydro-3-deoxy-D-arabino-heptonate 7-phosphate + Orthophosphate (R01826, EC 2.5.1.54). Catalysed by 3-deoxy-7-phosphoheptulonate synthase: DNFV4_03058; 3-deoxy-7-phosphoheptulonate synthase: DNFV4_00639.
(2) 2-Dehydro-3-deoxy-D-arabino-heptonate 7-phosphate <=> 3-Dehydroquinate. 2-Dehydro-3-deoxy-D-arabino-heptonate 7-phosphate <=> 3-Dehydroquinate + Orthophosphate (R03083, EC 4.2.3.4). Catalysed by 3-dehydroquinate synthase: DNFV4_01700.
(3) 3-Dehydroquinate <=> 3-Dehydroshikimate. 3-Dehydroquinate <=> 3-Dehydroshikimate + H2O (R03084, EC 4.2.1.10). Catalysed by 3-dehydroquinate dehydratase II: DNFV4_02838.
(4) 3-Dehydroshikimate <=> Shikimate. Shikimate + NADP+ <=> 3-Dehydroshikimate + NADPH + H+ (R02413, EC 1.1.1.25). Catalysed by shikimate dehydrogenase: DNFV4_00665.
(5) Shikimate <=> Shikimate 3-phosphate. ATP + Shikimate <=> ADP + Shikimate 3-phosphate (R02412, EC 2.7.1.71). Catalysed by shikimate kinase: DNFV4_00666.
(6) Shikimate 3-phosphate <=> 5-O-(1-Carboxyvinyl)-3-phosphoshikimate. Phosphoenolpyruvate + Shikimate 3-phosphate <=> Orthophosphate + 5-O-(1-Carboxyvinyl)-3-phosphoshikimate (R03460, EC 2.5.1.19). Catalysed by 3-phosphoshikimate 1-carboxyvinyltransferase: DNFV4_00641.
(7) 5-O-(1-Carboxyvinyl)-3-phosphoshikimate <=> Chorismate. 5-O-(1-Carboxyvinyl)-3-phosphoshikimate <=> Chorismate + Orthophosphate (R01714, EC 4.2.3.5). Catalysed by chorismate synthase: DNFV4_01773.

## UDP-MurNAc biosynthesis, Fru-6P => UDP-MurNAc (module M00995, complete in this genome)
(1) D-Fructose 6-phosphate <=> D-Glucosamine 6-phosphate. L-Glutamine + D-Fructose 6-phosphate <=> L-Glutamate + D-Glucosamine 6-phosphate (R00768, EC 2.6.1.16). Catalysed by glutamine---fructose-6-phosphate transaminase (isomerizing): DNFV4_03036.
(2) D-Glucosamine 6-phosphate <=> alpha-D-Glucosamine 1-phosphate. alpha-D-Glucosamine 1-phosphate <=> D-Glucosamine 6-phosphate (R02060, EC 5.4.2.10). Catalysed by phosphoglucosamine mutase: DNFV4_02677.
(3) alpha-D-Glucosamine 1-phosphate <=> N-Acetyl-alpha-D-glucosamine 1-phosphate. Acetyl-CoA + alpha-D-Glucosamine 1-phosphate <=> CoA + N-Acetyl-alpha-D-glucosamine 1-phosphate (R05332, EC 2.3.1.157). Catalysed by bifunctional UDP-N-acetylglucosamine pyrophosphorylase / glucosamine-1-phosphate N-acetyltransferase: DNFV4_03037.
(4) N-Acetyl-alpha-D-glucosamine 1-phosphate <=> UDP-N-acetyl-alpha-D-glucosamine. UTP + N-Acetyl-alpha-D-glucosamine 1-phosphate <=> Diphosphate + UDP-N-acetyl-alpha-D-glucosamine (R00416, EC 2.7.7.23). Catalysed by bifunctional UDP-N-acetylglucosamine pyrophosphorylase / glucosamine-1-phosphate N-acetyltransferase: DNFV4_03037.
(5) UDP-N-acetyl-alpha-D-glucosamine <=> UDP-N-acetyl-3-(1-carboxyvinyl)-D-glucosamine. Phosphoenolpyruvate + UDP-N-acetyl-alpha-D-glucosamine <=> UDP-N-acetyl-3-(1-carboxyvinyl)-D-glucosamine + Orthophosphate (R00660, EC 2.5.1.7). Catalysed by UDP-N-acetylglucosamine 1-carboxyvinyltransferase: DNFV4_01274.
(6) UDP-N-acetyl-3-(1-carboxyvinyl)-D-glucosamine <=> UDP-N-acetylmuramate. UDP-N-acetylmuramate + NAD+ <=> UDP-N-acetyl-3-(1-carboxyvinyl)-D-glucosamine + NADH + H+ (R03191, EC 1.3.1.98). Catalysed by UDP-N-acetylmuramate dehydrogenase: DNFV4_01032. Alternatively: UDP-N-acetylmuramate + NADP+ <=> UDP-N-acetyl-3-(1-carboxyvinyl)-D-glucosamine + NADPH + H+ (R03192, EC 1.3.1.98). Catalysed by UDP-N-acetylmuramate dehydrogenase: DNFV4_01032.

## Tryptophan biosynthesis, chorismate => tryptophan (module M00023, complete in this genome)
(1) Chorismate <=> Anthranilate. Chorismate + Ammonia <=> Anthranilate + Pyruvate + H2O (R00985, EC 4.1.3.27). Catalysed by anthranilate synthase component I: DNFV4_02366; anthranilate synthase component II: DNFV4_02367. Alternatively: Chorismate + L-Glutamine <=> Anthranilate + Pyruvate + L-Glutamate (R00986, EC 4.1.3.27). Catalysed by anthranilate synthase component I: DNFV4_02366; anthranilate synthase component II: DNFV4_02367.
(2) Anthranilate <=> N-(5-Phospho-D-ribosyl)anthranilate. N-(5-Phospho-D-ribosyl)anthranilate + Diphosphate <=> Anthranilate + 5-Phospho-alpha-D-ribose 1-diphosphate (R01073, EC 2.4.2.18). Catalysed by anthranilate phosphoribosyltransferase: DNFV4_00627, DNFV4_02368.
(3) N-(5-Phospho-D-ribosyl)anthranilate <=> 1-(2-Carboxyphenylamino)-1-deoxy-D-ribulose 5-phosphate (R03509, EC 5.3.1.24). Catalysed by phosphoribosylanthranilate isomerase: DNFV4_02371.
(4) 1-(2-Carboxyphenylamino)-1-deoxy-D-ribulose 5-phosphate <=> Indoleglycerol phosphate. 1-(2-Carboxyphenylamino)-1-deoxy-D-ribulose 5-phosphate <=> Indoleglycerol phosphate + CO2 + H2O (R03508, EC 4.1.1.48). Catalysed by indole-3-glycerol phosphate synthase: DNFV4_02369.
(5) Indoleglycerol phosphate <=> L-Tryptophan. L-Serine + Indoleglycerol phosphate <=> L-Tryptophan + D-Glyceraldehyde 3-phosphate + H2O (R02722, EC 4.2.1.20). Catalysed by tryptophan synthase alpha chain: DNFV4_02373; tryptophan synthase beta chain: DNFV4_02372.

## Threonine biosynthesis, aspartate => homoserine => threonine (module M00018, complete in this genome)
(1) L-Aspartate <=> 4-Phospho-L-aspartate. Reaction R00480 (DNFV4_04103), as in step 1 of module M00527.
(2) 4-Phospho-L-aspartate <=> L-Aspartate 4-semialdehyde. Reaction R02291 (DNFV4_01302), as in step 2 of module M00527.
(3) L-Aspartate 4-semialdehyde <=> L-Homoserine. L-Homoserine + NAD+ <=> L-Aspartate 4-semialdehyde + NADH + H+ (R01773, EC 1.1.1.3). Catalysed by homoserine dehydrogenase: DNFV4_04106. Alternatively: L-Homoserine + NADP+ <=> L-Aspartate 4-semialdehyde + NADPH + H+ (R01775, EC 1.1.1.3). Catalysed by homoserine dehydrogenase: DNFV4_04106.
(4) L-Homoserine <=> O-Phospho-L-homoserine. ATP + L-Homoserine <=> ADP + O-Phospho-L-homoserine (R01771, EC 2.7.1.39). Catalysed by phosphoserine / homoserine phosphotransferase: DNFV4_04059.
(5) O-Phospho-L-homoserine <=> L-Threonine. O-Phospho-L-homoserine + H2O <=> L-Threonine + Orthophosphate (R01466, EC 4.2.3.1). Catalysed by threonine synthase: DNFV4_02271, DNFV4_04105.

## Trehalose biosynthesis, D-glucose-1P => trehalose (module M00565, complete in this genome)
(1) D-Glucose 1-phosphate <=> ADP-glucose. ATP + D-Glucose 1-phosphate <=> Diphosphate + ADP-glucose (R00948, EC 2.7.7.27). Catalysed by glucose-1-phosphate adenylyltransferase: DNFV4_02253, DNFV4_04216.
(2) ADP-glucose <=> Amylose. ADP-glucose + Amylose <=> ADP + Amylose (R02421, EC 2.4.1.21). Catalysed by starch synthase: DNFV4_03022.
(3) Amylose <=> Starch (R02110, EC 2.4.1.18). Catalysed by 1,4-alpha-glucan branching enzyme: DNFV4_03542, DNFV4_04206.
(4) Starch <=> Maltodextrin. Starch + n H2O <=> (n+1) Maltodextrin (R11261, EC 3.2.1.68). Catalysed by isoamylase: DNFV4_04228.
